MCF7model (SysBioChalmers/EnzymeConstrained_humanModels): Tyrosine metabolism
Organism: Homo sapiens
9 reactions and 12 genes.

1. HMR_3935, EC 4.4.1.22
   formaldehyde + GSH <-> hydroxymethylglutathione  (cytosol)
   Genes: HMGCL

2. HMR_4681, EC 4.1.1.28
   phenylalanine -> CO2 + phenethylamine  (cytosol)
   Genes: DDC

3. HMR_4682, EC 1.4.3.4, 1.4.3.21
   H2O + O2 + phenethylamine -> H2O2 + NH3 + phenylacetaldehyde  (cytosol)
   Genes: MAOB or MAOA

4. HMR_4683, EC 1.2.1.5, 1.2.1.39
   H2O + NAD+ + phenylacetaldehyde -> H+ + NADH + phenylacetate  (cytosol)
   Genes: ALDH3B1 or ALDH3B2

5. HMR_4686, EC 1.2.1.5
   H+ + NADPH + phenylacetate <-> H2O + NADP+ + phenylacetaldehyde  (cytosol)
   Genes: ALDH3B1 or ALDH3B2

6. HMR_8530, EC 1.1.1.1
   formaldehyde + GSH + NAD+ <-> formylglutathione + H+ + NADH  (cytosol)
   Genes: ADHFE1 or ADH5

7. HMR_8534, EC 2.8.2.1
   PAPS + triiodothyronine -> 3,5,3-triiodothyronine-4-sulfate + PAP  (cytosol)
   Genes: SULT1A1 or SULT1A2 or SULT1A4 or SULT1A3

8. HMR_4685, EC 1.2.1.5, 1.2.1.39
   H2O + NAD+ + phenylacetaldehyde -> H+ + NADH + phenylacetate  (mitochondria)
   Genes: ALDH3B1 or ALDH3B2

9. HMR_4687, EC 1.2.1.5
   H+ + NADPH + phenylacetate <-> H2O + NADP+ + phenylacetaldehyde  (mitochondria)
   Genes: ALDH3B1 or ALDH3B2

Genes: HMGCL, DDC, MAOB, MAOA, ALDH3B1, ALDH3B2, ADHFE1, ADH5, SULT1A1, SULT1A2, SULT1A4, SULT1A3